KBase model GCF_000202635.1: Purine metabolism
Organism: Microbacterium testaceum StLB037
54 reactions and 43 genes.
The model file names no subsystems; reactions are grouped by the subsystem or pathway that their identifiers have in BiGG, VMH, KEGG or MetaCyc, so a group may be only a fragment of its pathway.

reaction | equation | compartment | EC | gene rule | PMID
ATP:AMP phosphotransferase | ATP + AMP + H+ ⇌ 2 ADP | cytosol | 2.7.4.3 | MTES_RS04405 and MTES_RS10855 | -
1-(5-Phospho-D-ribosyl)-5-amino-4-imidazolecarboxylate carboxy-lyase | H+ + 5'-Phosphoribosyl-4-carboxy-5-aminoimidazole → CO2 + AIR | cytosol | 4.1.1.21 | (MTES_RS02865 and MTES_RS02860) or MTES_RS02865 or MTES_RS02860 | -
2-(Formamido)-N1-(5-phosphoribosyl)acetamidine cyclo-ligase (ADP-forming) | ATP + 5'-Phosphoribosylformylglycinamidine ⇌ ADP + Phosphate + H+ + AIR | cytosol | 6.3.3.1 | MTES_RS05760 | -
2'-Deoxyguanosine 5'-monophosphate phosphohydrolase | H2O + dGMP → Phosphate + Deoxyguanosine | cytosol | 3.1.3.5 | MTES_RS12235 | -
dGTP triphosphohydrolase | H2O + dGTP ⇌ Deoxyguanosine + Triphosphate | cytosol | 3.1.5.1 | MTES_RS10890 and MTES_RS16865 | -
Deoxyguanosine:orthophosphate ribosyltransferase | Phosphate + Deoxyguanosine ⇌ Guanine + deoxyribose-1-phosphate | cytosol | 2.4.2.1, 2.4.2.4 | MTES_RS02925 | -
guanosine:phosphate alpha-D-ribosyltransferase | Phosphate + Guanosine ⇌ Guanine + Ribose 1-phosphate | cytosol | 2.4.2.1, 2.4.2.15 | MTES_RS02925 | -
GMP:diphosphate 5-phospho-alpha-D-ribosyltransferase | PRPP + Guanine → PPi + H+ + GMP | cytosol | 2.4.2.22, 2.4.2.7, 2.4.2.8 | MTES_RS05270 or MTES_RS02360 | -
Guanosine 5'-monophosphate phosphohydrolase | H2O + GMP → Phosphate + Guanosine | cytosol | 3.1.3.5 | MTES_RS12235 | -
Guanosine ribohydrolase | H2O + Guanosine ⇌ D-Ribose + Guanine | cytosol | 3.2.2.1, 3.2.2.8 | MTES_RS11425 and MTES_RS14185 | -
Adenosine ribohydrolase | H2O + Adenosine ⇌ D-Ribose + Adenine | cytosol | 3.2.2.1, 3.2.2.7, 3.2.2.8 | MTES_RS11425 and MTES_RS14185 | -
Xanthosine ribohydrolase | H2O + Xanthosine ⇌ D-Ribose + XAN | cytosol | 3.2.2.1, 3.2.2.8 | MTES_RS11425 and MTES_RS14185 | -
Inosine ribohydrolase | H2O + Inosine ⇌ D-Ribose + HYXN | cytosol | 3.2.2.1, 3.2.2.2, 3.2.2.8 | MTES_RS11425 and MTES_RS14185 | -
IMP:diphosphate phospho-D-ribosyltransferase | PRPP + HYXN → PPi + H+ + IMP | cytosol | 2.4.2.8 | MTES_RS05270 | -
IMP:L-aspartate ligase (GDP-forming) | GTP + L-Aspartate + IMP → Phosphate + GDP + 2 H+ + Adenylosuccinate | cytosol | 6.3.4.4 | MTES_RS07055 | -
N6-(1,2-dicarboxyethyl)AMP AMP-lyase (fumarate-forming) | Adenylosuccinate ⇌ AMP + Fumarate | cytosol | 4.3.2.2 | MTES_RS08070 | -
1-(5'-Phosphoribosyl)-5-amino-4-(N-succinocarboxamide)-imidazole AMP-lyase | SAICAR ⇌ H+ + Fumarate + AICAR | cytosol | 4.3.2.2 | MTES_RS08070 | -
10-Formyltetrahydrofolate:5'-phosphoribosyl-5-amino-4-imidazolecarboxamide formyltransferase | 10-Formyltetrahydrofolate + AICAR ⇌ Tetrahydrofolate + FAICAR | cytosol | 2.1.2.3 | MTES_RS03445 | -
10-Formyltetrahydrofolate:5'-phosphoribosylglycinamide formyltransferase | 10-Formyltetrahydrofolate + GAR ⇌ H+ + Tetrahydrofolate + N-Formyl-GAR | cytosol | 2.1.2.2 | MTES_RS03450 | -
5'-Phosphoribosylformylglycinamide:L-glutamine amido-ligase (ADP-forming) | H2O + ATP + L-Glutamine + N-Formyl-GAR → ADP + Phosphate + L-Glutamate + H+ + 5'-Phosphoribosylformylglycinamidine | cytosol | 6.3.5.3 | MTES_RS05985 and MTES_RS06905 and MTES_RS05980 | -
IMP 1,2-hydrolase (decyclizing) | H2O + IMP ⇌ FAICAR | cytosol | 2.1.2.3, 3.5.4.10 | MTES_RS03445 | -
Inosine 5'-monophosphate phosphohydrolase | H2O + IMP → Phosphate + Inosine | cytosol | 3.1.3.5, 3.1.3.99 | MTES_RS12235 | -
inosine:phosphate alpha-D-ribosyltransferase | Phosphate + Inosine ⇌ HYXN + Ribose 1-phosphate | cytosol | 2.4.2.1, 2.4.2.15 | MTES_RS02925 | -
hypoxanthine:NAD+ oxidoreductase | H2O + NAD + HYXN ⇌ NADH + H+ + XAN | cytosol | 1.17.1.4 | MTES_RS06440 or MTES_RS06435 or MTES_RS06440 | -
xanthine:NAD+ oxidoreductase | H2O + NAD + XAN → NADH + H+ + Urate | cytosol | 1.1.1.204, 1.17.1.4 | MTES_RS06435 and MTES_RS06440 | -
XMP:pyrophosphate phosphoribosyltransferase | PRPP + XAN → PPi + H+ + XMP | cytosol | 2.4.2.22, 2.4.2.8 | MTES_RS05270 or MTES_RS02360 | -
Xanthosine-5'-phosphate:L-glutamine amido-ligase (AMP-forming) | H2O + ATP + L-Glutamine + XMP → PPi + AMP + L-Glutamate + 3 H+ + GMP | cytosol | 6.3.5.2 | MTES_RS03875 | -
ATP:GMP phosphotransferase | ATP + H+ + GMP ⇌ ADP + GDP | cytosol | 2.7.4.8 | MTES_RS17570 | -
Xanthosine 5'-phosphate phosphohydrolase | H2O + XMP → Phosphate + Xanthosine | cytosol | 3.1.3.5 | MTES_RS12235 | -
Xanthosine:orthophosphate ribosyltransferase | Phosphate + Xanthosine ⇌ XAN + Ribose 1-phosphate | cytosol | 2.4.2.-, 2.4.2.1 | MTES_RS02925 | -
Adenosine:phosphate alpha-D-ribosyltransferase | Phosphate + Adenosine ⇌ Adenine + Ribose 1-phosphate | cytosol | 2.4.2.1 | MTES_RS02925 | -
AMP:diphosphate phospho-D-ribosyltransferase | PRPP + Adenine → PPi + AMP + H+ | cytosol | 2.4.2.7, 2.4.2.8 | MTES_RS06555 | -
Deoxyadenosine:orthophosphate ribosyltransferase | Phosphate + Deoxyadenosine ⇌ Adenine + deoxyribose-1-phosphate | cytosol | 2.4.2.1 | MTES_RS02925 | -
Deoxyinosine:orthophosphate ribosyltransferase | Phosphate + Deoxyinosine ⇌ HYXN + deoxyribose-1-phosphate | cytosol | 2.4.2.1, 2.4.2.4 | MTES_RS02925 | -
IMP:NAD+ oxidoreductase | H2O + NAD + IMP ⇌ NADH + H+ + XMP | cytosol | 1.1.1.205 | MTES_RS03890 and MTES_RS03915 and MTES_RS02460 | -
rxn04457 | 5-Hydroxy-2-oxo-4-ureido-2,5-dihydro-1H-imidazole-5-carboxylate → CO2 + (R)-Allantoin | cytosol | - | - | -
5-phosphoribosylamine:diphosphate phospho-alpha-D-ribosyltransferase (glutamate-amidating) | H2O + L-Glutamine + PRPP → PPi + L-Glutamate + H+ + 5-Phosphoribosylamine | cytosol | 2.4.2.14 | MTES_RS05755 | -
5-Phospho-D-ribosylamine:glycine ligase (ADP-forming) | ATP + Glycine + 5-Phosphoribosylamine → ADP + Phosphate + H+ + GAR | cytosol | 6.3.4.13 | MTES_RS05785 | -
ATP:GDP phosphotransferase | ATP + GDP ⇌ ADP + GTP | cytosol | 2.7.4.6 | MTES_RS16575 | -
Adenosine 5'-monophosphate phosphohydrolase | H2O + AMP → Phosphate + Adenosine | cytosol | 3.1.3.5 | MTES_RS12235 | -
Adenosine aminohydrolase | H2O + H+ + Adenosine → NH3 + Inosine | cytosol | 3.5.4.4 | MTES_RS03010 | -
ATP:(d)GMP phosphotransferase | ATP + H+ + dGMP ⇌ ADP + dGDP | cytosol | 2.7.4.12, 2.7.4.8 | MTES_RS17570 | -
ATP:dGDP phosphotransferase | ATP + dGDP ⇌ ADP + dGTP | cytosol | 2.7.4.6 | MTES_RS16575 | -
1-(5-Phosphoribosyl)-5-amino-4-carboxyimidazole:L-aspartate ligase (ADP-forming) | ATP + L-Aspartate + 5'-Phosphoribosyl-4-carboxy-5-aminoimidazole → ADP + Phosphate + H+ + SAICAR | cytosol | 6.3.2.6 | MTES_RS05860 | -
ATP:IDP phosphotransferase | ATP + IDP ⇌ ADP + ITP | cytosol | 2.7.4.6 | MTES_RS16575 | -
ADPribose ribophosphohydrolase | H2O + ADPribose → AMP + 2 H+ + ribose-5-phosphate | cytosol | 3.6.1.-, 3.6.1.13, 3.6.1.21 | MTES_RS04860 and MTES_RS10705 and MTES_RS01530 | -
2'-Deoxyadenosine 5'-diphosphate:oxidized-thioredoxin 2'-oxidoreductase | ADP + trdrd → H2O + dADP + trdox | cytosol | 1.17.4.1 | MTES_RS14030 and MTES_RS14035 and MTES_RS14025 | -
ATP:dAMP phosphotransferase | ATP + H+ + dAMP ⇌ ADP + dADP | cytosol | 2.7.4.11, 2.7.4.3 | MTES_RS04405 and MTES_RS10855 | -
ATP:dADP phosphotransferase | ATP + dADP ⇌ ADP + dATP | cytosol | 2.7.4.6 | MTES_RS16575 | -
ATP:GTP 3'-diphosphotransferase | ATP + GTP ⇌ AMP + 2 H+ + Guanosine 5'-triphosphate,3'-diphosphate | cytosol | 2.7.6.5 | MTES_RS17405 or MTES_RS04945 | -
ATP diphosphate-lyase (cyclizing; 3',5'-cyclic-AMP-forming) | ATP → PPi + H+ + cAMP | cytosol | 4.6.1.1 | (MTES_RS07245 and MTES_RS00640) or (MTES_RS07245 and MTES_RS00640) | -
2'-Deoxyadenosine 5'-monophosphate phosphohydrolase | H2O + dAMP → Phosphate + Deoxyadenosine | cytosol | 3.1.3.5 | MTES_RS12235 | -
Deoxyadenosine aminohydrolase | H2O + H+ + Deoxyadenosine → NH3 + Deoxyinosine | cytosol | 3.5.4.4 | MTES_RS03010 | -
2'-Deoxyguanosine 5'-diphosphate:oxidized-thioredoxin 2'-oxidoreductase | GDP + trdrd → H2O + dGDP + trdox | cytosol | 1.17.4.1 | MTES_RS14030 and MTES_RS14035 and MTES_RS14025 | -